Glycine, serine and threonine metabolism in Acidithiobacillus ferrooxidans (strain ATCC 23270 / DSM 14882 / NCIB 8455)
Subsystem of Path2Models BMID000000141497, a genome-scale metabolic model of Acidithiobacillus ferrooxidans (strain ATCC 23270 / DSM 14882 / NCIB 8455). It holds 22 reactions and 40 genes.
The model assigns no subsystems; reactions are grouped by the KEGG pathway of their KEGG reaction, so a group may be only a fragment of its pathway. Arrows are two-way because the pipeline did not curate directions.

1. ATP:L-aspartate 4-phosphotransferase (MNXR861_i), EC 2.7.2.4
   ATP + L-aspartate(1-) <=> 4-phosphonato-L-aspartic acid(2-) + ADP  (intracellular)
   Genes: AFE_RS01935 or MetaCyc_GH3S_407_MONOMER

2. L-Aspartate-4-semialdehyde:NADP+ oxidoreductase (phosphorylating) (MNXR832_i), EC 1.2.1.11
   H(+) + 4-phosphonato-L-aspartic acid(2-) + NADPH <=> L-aspartate 4-semialdehyde + NADP(+) + phosphate  (intracellular)
   Genes: AFE_RS09570 or MetaCyc_GH3S_2069_MONOMER

3. L-Homoserine:NAD+ oxidoreductase (MNXR3044_i), EC 1.1.1.3
   H(+) + NADH(2-) + L-aspartate 4-semialdehyde <=> L-homoserine zwitterion + NAD(+)  (intracellular)
   Genes: AFE_RS02235

4. ATP:L-homoserine O-phosphotransferase (MNXR3047_i), EC 2.7.1.39
   H(+) + O-phosphonato-L-homoserine(2-) + ADP <=> ATP + L-homoserine zwitterion  (intracellular)
   Genes: AFE_RS14195 or MetaCyc_GH3S_3092_MONOMER

5. L-homoserine:NADP+ oxidoreductase (MNXR3045_i), EC 1.1.1.3
   H(+) + L-aspartate 4-semialdehyde + NADPH <=> L-homoserine zwitterion + NADP(+)  (intracellular)
   Genes: AFE_RS02235 or MetaCyc_GH3S_473_MONOMER

6. 3-Phospho-D-glycerate:NAD+ 2-oxidoreductase (MNXR4184_i), EC 1.1.1.95
   H(+) + NADH(2-) + 3-phospho-hydroxypyruvate <=> 3-phospho-D-glycerate + NAD(+)  (intracellular)
   Genes: serA or MetaCyc_GH3S_896_MONOMER

7. 2-Phospho-D-glycerate 2,3-phosphomutase (MNXR4195_i), EC 5.4.2.1, 5.4.2.4
   3-phospho-D-glycerate <=> 2-phospho-D-glycerate  (intracellular)
   Genes: AFE_RS00715 or gpmI or AFE_RS02915 or gpmI or MetaCyc_GH3S_155_MONOMER or MetaCyc_GH3S_620_MONOMER or MetaCyc_GH3S_526_MONOMER or MetaCyc_GH3S_1811_MONOMER

8. dihydrolipoylprotein:NAD+ oxidoreductase (MNXR2572_i), EC 1.8.1.4
   H(+) + NADH(2-) + lipoylprotein <=> dihydrolipoylprotein + NAD(+)  (intracellular)
   Genes: AFE_RS04490 or AFE_RS08760 or AFE_RS14065

9. S-aminomethyldihydrolipoylprotein:(6S)-tetrahydrofolate aminomethyltransferase (ammonia-forming) (MNXR55550_i), EC 2.1.2.10
   NH4(+) + dihydrolipoylprotein + (6R)-5,10-methylenetetrahydrofolate <=> (6S)-5,6,7,8-tetrahydrofolate + S(8)-aminomethyldihydrolipoylprotein  (intracellular)
   Genes: gcvT or glyA

10. glycine:lipoylprotein oxidoreductase (decarboxylating and acceptor-aminomethylating) (MNXR55549_i), EC 1.4.4.2
   CO(2) + S(8)-aminomethyldihydrolipoylprotein <=> glycine + lipoylprotein  (intracellular)
   Genes: gcvPA or gcvPB

11. 5,10-Methylenetetrahydrofolate:glycine hydroxymethyltransferase (MNXR2619_i), EC 2.1.2.1
   (6R)-5,10-methylenetetrahydrofolate + H2O + glycine <=> L-serine + (6S)-5,6,7,8-tetrahydrofolate  (intracellular)
   Genes: glyA or gcvT or MetaCyc_GH3S_295_MONOMER

12. O-phospho-L-serine phosphohydrolase (MNXR4486_i), EC 3.1.3.2, 3.1.3.26, 3.1.3.3, 3.1.3.8
   H2O + O-phospho-L-serine <=> L-serine + phosphate  (intracellular)
   Genes: serB or MetaCyc_GH3S_368_MONOMER

13. L-serine ammonia-lyase (MNXR4812_i), EC 4.2.1.13, 4.3.1.15, 4.3.1.17, 4.3.1.19
   NH4(+) + pyruvate <=> L-serine  (intracellular)
   Genes: ilvA

14. CDP-diacylglycerol:L-serine 3-phosphatidyltransferase (MNXR58187_i), EC 2.7.8.8
   H(+) + CMP + 3-sn-phosphatidyl-L-serine <=> a CDP-diacylglycerol + L-serine  (intracellular)
   Genes: pssA or MetaCyc_GH3S_749_MONOMER

15. L-serine hydro-lyase [adding 1-C-(indol-3-yl)glycerol 3-phosphate; L-tryptophan and glyceraldehyde-3-phosphate-forming] (MNXR5139_i), EC 4.2.1.20
   H2O + D-glyceraldehyde 3-phosphate + L-tryptophan zwitterion <=> L-serine + (1S,2R)-1-C-(indol-3-yl)glycerol 3-phosphate(2-)  (intracellular)
   Genes: trpA or trpB or MetaCyc_GH3S_2063_MONOMER or MetaCyc_GH3S_2064_MONOMER

16. L-Serine:glyoxylate aminotransferase (MNXR5465_i), EC 2.6.1.45
   L-serine + glyoxylate <=> glycine + 3-hydroxypyruvate  (intracellular)
   Genes: glyA

17. L-threonine:NAD+ oxidoreductase (MNXR5057_i), EC 1.1.1.103
   2 H(+) + NADH(2-) + L-2-amino-3-oxobutanoate <=> L-threonine zwitterion + NAD(+)  (intracellular)

18. L-threonine ammonia-lyase (2-oxobutanoate-forming) (MNXR5058_i), EC 4.3.1.19
   NH4(+) + 2-oxobutanoate <=> L-threonine zwitterion  (intracellular)
   Genes: ilvA or MetaCyc_GH3S_722_MONOMER

19. O-phospho-L-homoserine phosphate-lyase (adding water;L-threonine-forming) (MNXR5064_i), EC 4.2.3.1, 4.2.99.2
   O-phosphonato-L-homoserine(2-) + H2O <=> L-threonine zwitterion + phosphate  (intracellular)
   Genes: thrC or MetaCyc_GH3S_474_MONOMER

20. 3-Phosphoserine:2-oxoglutarate aminotransferase (MNXR32268_i), EC 2.6.1.52
   2-oxoglutarate + O-phospho-L-serine <=> 3-phospho-hydroxypyruvate + L-glutamate  (intracellular)
   Genes: serC or MetaCyc_GH3S_895_MONOMER

21. Trimethylaminoacetate:L-homosysteine S-methyltransferase (MNXR949_i), EC 2.1.1.5
   homocysteine zwitterion + betaine <=> N,N-dimethylglycine zwitterion + L-methionine zwitterion  (intracellular)
   Genes: metE

22. aminoacetone:oxygen oxidoreductase(deaminating) (MNXR314_i), EC 1.4.3.21, 1.4.3.4
   NH4(+) + hydrogen peroxide + methylglyoxal <=> ammonioacetone + H2O + dioxygen  (intracellular)